Pathway: Carbon metabolism - Methanococcoides methylutens
KEGG pathway mmet01200
Organism: Methanococcoides methylutens (Prokaryotes > Archaea > Methanobacteriota > Methanococcoides)
Genes are placed on KEGG's reference pathway by orthology. The organism may not use every step.
Class: Pathway map

Carbon metabolism is the most basic aspect of life. This map presents an overall view of central carbon metabolism, where the number of carbons is shown for each compound denoted by a circle, excluding a cofactor (CoA, CoM, THF, or THMPT) that is replaced by an asterisk. The map contains carbon utilization pathways of glycolysis (map00010), pentose phosphate pathway (map00030), and citrate cycle (map00020), and six known carbon fixation pathways (map00710 and map00720) as well as some pathways of methane metabolism (map00680). The six carbon fixation pathways are: (1) reductive pentose phosphate cycle (Calvin cycle) in plants and cyanobacteria that perform oxygenic photosynthesis, (2) reductive citrate cycle in photosynthetic green sulfur bacteria and some chemolithoautotrophs, (3) 3-hydroxypropionate bi-cycle in photosynthetic green nonsulfur bacteria, two variants of 4-hydroxybutyrate pathways in Crenarchaeota called (4) hydroxypropionate-hydroxybutyrate cycle and (5) dicarboxylate-hydroxybutyrate cycle, and (6) reductive acetyl-CoA pathway in methanogenic bacteria.

[Methanogenesis, CO2 => methane (module M00567, complete in this genome)]
(1) CO2 <=> Formylmethanofuran. Formylmethanofuran + 2 Oxidized ferredoxin + H2O <=> Methanofuran + 2 Reduced ferredoxin + CO2 + 2 H+ (R03015, EC 1.2.7.12). Catalysed by formylmethanofuran dehydrogenase subunit A: MCMEM_0846; formylmethanofuran dehydrogenase subunit B: MCMEM_0849, MCMEM_1321; formylmethanofuran dehydrogenase subunit C: MCMEM_0847; formylmethanofuran dehydrogenase subunit D: MCMEM_0848, MCMEM_1322; 4Fe-4S ferredoxin: MCMEM_0845, MCMEM_1366; 4Fe-4S ferredoxin: MCMEM_1320; formylmethanofuran dehydrogenase subunit E: MCMEM_0844, MCMEM_1632.
(2) Formylmethanofuran => 5-Formyl-5,6,7,8-tetrahydromethanopterin. Formylmethanofuran + 5,6,7,8-Tetrahydromethanopterin <=> Methanofuran + 5-Formyl-5,6,7,8-tetrahydromethanopterin (R03390, EC 2.3.1.101). Catalysed by formylmethanofuran--tetrahydromethanopterin N-formyltransferase: MCMEM_2199.
(3) 5-Formyl-5,6,7,8-tetrahydromethanopterin <=> 5,10-Methenyltetrahydromethanopterin. 5,10-Methenyltetrahydromethanopterin + H2O <=> 5-Formyl-5,6,7,8-tetrahydromethanopterin + H+ (R03464, EC 3.5.4.27). Catalysed by methenyltetrahydromethanopterin cyclohydrolase: MCMEM_0808.
(4) 5,10-Methenyltetrahydromethanopterin => 5,10-Methylenetetrahydromethanopterin. 5,10-Methylenetetrahydromethanopterin + Coenzyme F420 + H+ <=> 5,10-Methenyltetrahydromethanopterin + Reduced coenzyme F420 (R04456, EC 1.5.98.1). Catalysed by methylenetetrahydromethanopterin dehydrogenase: MCMEM_1436.
(5) 5,10-Methylenetetrahydromethanopterin => 5-Methyl-5,6,7,8-tetrahydromethanopterin. 5,10-Methylenetetrahydromethanopterin + Reduced coenzyme F420 <=> 5-Methyl-5,6,7,8-tetrahydromethanopterin + Coenzyme F420 (R04464, EC 1.5.98.2). Catalysed by 5,10-methylenetetrahydromethanopterin reductase: MCMEM_0517.
(6) 5-Methyl-5,6,7,8-tetrahydromethanopterin + Coenzyme M => 2-(Methylthio)ethanesulfonate. 5-Methyl-5,6,7,8-tetrahydromethanopterin + Coenzyme M + 2 Sodium cation(side 1) <=> 5,6,7,8-Tetrahydromethanopterin + 2-(Methylthio)ethanesulfonate + 2 Sodium cation(side 2) (R04347, EC 7.2.1.4). Catalysed by tetrahydromethanopterin S-methyltransferase subunit A: MCMEM_0396, MCMEM_1986; tetrahydromethanopterin S-methyltransferase subunit B: MCMEM_1985; tetrahydromethanopterin S-methyltransferase subunit C: MCMEM_1984; tetrahydromethanopterin S-methyltransferase subunit D: MCMEM_1983; tetrahydromethanopterin S-methyltransferase subunit E: MCMEM_1982; tetrahydromethanopterin S-methyltransferase subunit F: MCMEM_1987; tetrahydromethanopterin S-methyltransferase subunit G: MCMEM_1988; tetrahydromethanopterin S-methyltransferase subunit H: MCMEM_0397, MCMEM_1989.
(7) 2-(Methylthio)ethanesulfonate + Coenzyme B => Methane + Coenzyme M 7-mercaptoheptanoylthreonine-phosphate heterodisulfide. Coenzyme B + 2-(Methylthio)ethanesulfonate <=> Coenzyme M 7-mercaptoheptanoylthreonine-phosphate heterodisulfide + Methane (R04541, EC 2.8.4.1). Catalysed by methyl-coenzyme M reductase alpha subunit: MCMEM_0559; methyl-coenzyme M reductase beta subunit: MCMEM_0563; methyl-coenzyme M reductase gamma subunit: MCMEM_0560.
(8) Coenzyme M 7-mercaptoheptanoylthreonine-phosphate heterodisulfide => Coenzyme B + Coenzyme M. Coenzyme B + Coenzyme M + 2 Oxidized ferredoxin <=> Coenzyme M 7-mercaptoheptanoylthreonine-phosphate heterodisulfide + 2 Reduced ferredoxin + 2 H+ (R11931, EC 1.8.7.3). Catalysed by heterodisulfide reductase subunit A2: MCMEM_1365; heterodisulfide reductase subunit B2: MCMEM_1990; heterodisulfide reductase subunit C2: MCMEM_1991. Alternatively: Coenzyme M 7-mercaptoheptanoylthreonine-phosphate heterodisulfide + Dihydromethanophenazine <=> Coenzyme B + Coenzyme M + Methanophenazine (R04540, EC 1.8.98.1). Catalysed by heterodisulfide reductase subunit D: MCMEM_0579, MCMEM_0900; heterodisulfide reductase subunit E: MCMEM_0578. Alternatively: Coenzyme B + Coenzyme M + 2 Coenzyme F420 + 2 Reduced ferredoxin + 2 H+ <=> Coenzyme M 7-mercaptoheptanoylthreonine-phosphate heterodisulfide + 2 Reduced coenzyme F420 + 2 Oxidized ferredoxin (R11928, EC 1.8.98.4). Catalysed by heterodisulfide reductase subunit A2: MCMEM_1365; heterodisulfide reductase subunit B2: MCMEM_1990; heterodisulfide reductase subunit C2: MCMEM_1991. Alternatively: Coenzyme B + Coenzyme M + 2 Reduced ferredoxin + 2 H+ <=> Coenzyme M 7-mercaptoheptanoylthreonine-phosphate heterodisulfide + 2 Oxidized ferredoxin + 2 Hydrogen (R11943, EC 1.8.98.5). Catalysed by heterodisulfide reductase subunit A2: MCMEM_1365; heterodisulfide reductase subunit B2: MCMEM_1990; heterodisulfide reductase subunit C2: MCMEM_1991. Alternatively: Coenzyme B + Coenzyme M + 2 Reduced ferredoxin + 2 CO2 + 2 H+ <=> Coenzyme M 7-mercaptoheptanoylthreonine-phosphate heterodisulfide + 2 Oxidized ferredoxin + 2 Formate (R11944, EC 1.8.98.6). Catalysed by heterodisulfide reductase subunit A2: MCMEM_1365; heterodisulfide reductase subunit B2: MCMEM_1990; heterodisulfide reductase subunit C2: MCMEM_1991.

[Glycolysis (Embden-Meyerhof pathway), glucose => pyruvate (module M00001, complete in this genome)]
(1) alpha-D-Glucose => alpha-D-Glucose 6-phosphate. alpha-D-Glucose + ADP <=> alpha-D-Glucose 6-phosphate + AMP (R09085, EC 2.7.1.147). Catalysed by ADP-dependent phosphofructokinase/glucokinase: MCMEM_1827, MCMEM_1828.
(2) alpha-D-Glucose 6-phosphate <=> D-Fructose 6-phosphate (R13199, EC 5.3.1.9). Catalysed by glucose-6-phosphate isomerase, archaeal: MCMEM_2009.
(3) D-Fructose 6-phosphate => D-Fructose 1,6-bisphosphate. ADP + D-Fructose 6-phosphate <=> AMP + D-Fructose 1,6-bisphosphate (R05805, EC 2.7.1.146). Catalysed by ADP-dependent phosphofructokinase/glucokinase: MCMEM_1827, MCMEM_1828.
(4) D-Fructose 1,6-bisphosphate <=> Glycerone phosphate + D-Glyceraldehyde 3-phosphate (R01068, EC 4.1.2.13). Catalysed by fructose-bisphosphate aldolase, class II: MCMEM_0194; fructose-bisphosphate aldolase / 2-amino-3,7-dideoxy-D-threo-hept-6-ulosonate synthase: MCMEM_0229, MCMEM_1419.
(5) Glycerone phosphate <=> D-Glyceraldehyde 3-phosphate. D-Glyceraldehyde 3-phosphate <=> Glycerone phosphate (R01015, EC 5.3.1.1). Catalysed by triosephosphate isomerase (TIM): MCMEM_0223.
(6) D-Glyceraldehyde 3-phosphate <=> 3-Phospho-D-glyceroyl phosphate. D-Glyceraldehyde 3-phosphate + Orthophosphate + NAD+ <=> 3-Phospho-D-glyceroyl phosphate + NADH + H+ (R01061, EC 1.2.1.59). Catalysed by glyceraldehyde-3-phosphate dehydrogenase (NAD(P)+) (phosphorylating): MCMEM_0983. Alternatively: D-Glyceraldehyde 3-phosphate + Orthophosphate + NADP+ <=> 3-Phospho-D-glyceroyl phosphate + NADPH + H+ (R01063, EC 1.2.1.59). Catalysed by glyceraldehyde-3-phosphate dehydrogenase (NAD(P)+) (phosphorylating): MCMEM_0983.
(7) 3-Phospho-D-glyceroyl phosphate <=> 3-Phospho-D-glycerate. ATP + 3-Phospho-D-glycerate <=> ADP + 3-Phospho-D-glyceroyl phosphate (R01512, EC 2.7.2.3). Catalysed by phosphoglycerate kinase: MCMEM_1837.
(8) 3-Phospho-D-glycerate <=> 2-Phospho-D-glycerate. 2-Phospho-D-glycerate <=> 3-Phospho-D-glycerate (R01518, EC 5.4.2.12). Catalysed by 2,3-bisphosphoglycerate-independent phosphoglycerate mutase: MCMEM_0143; 2,3-bisphosphoglycerate-independent phosphoglycerate mutase: MCMEM_0211.
(9) 2-Phospho-D-glycerate <=> Phosphoenolpyruvate. 2-Phospho-D-glycerate <=> Phosphoenolpyruvate + H2O (R00658, EC 4.2.1.11). Catalysed by enolase 1/2/3: MCMEM_2168.
(10) Phosphoenolpyruvate => Pyruvate. ATP + Pyruvate <=> ADP + Phosphoenolpyruvate (R00200, EC 2.7.1.40). Catalysed by pyruvate kinase: MCMEM_0899.

[Methanogenesis, acetate => methane (module M00357, complete in this genome)]
(1) Acetate <=> Acetyl phosphate. Reaction R00315. No gene is listed for this step.
(2) Acetyl phosphate <=> Acetyl-CoA. Reaction R00230. No gene is listed for this step.
  Alternative to steps 1-2: Acetate => Acetyl-CoA. ATP + Acetate + CoA <=> AMP + Diphosphate + Acetyl-CoA (R00235, EC 6.2.1.1). Catalysed by acetyl-CoA synthetase: MCMEM_1048, MCMEM_1080, MCMEM_1234, MCMEM_1345, MCMEM_1488.
(3) Acetyl-CoA => 5-Methyl-5,6,7,8-tetrahydromethanopterin. Acetyl-CoA + 5,6,7,8-Tetrahydromethanopterin <=> CoA + 5-Methyl-5,6,7,8-tetrahydromethanopterin + CO (R09096). Catalysed by acetyl-CoA decarbonylase/synthase, CODH/ACS complex subunit beta: MCMEM_0992; acetyl-CoA decarbonylase/synthase, CODH/ACS complex subunit delta: MCMEM_0994; acetyl-CoA decarbonylase/synthase, CODH/ACS complex subunit gamma: MCMEM_0995.
(4) 5-Methyl-5,6,7,8-tetrahydromethanopterin + Coenzyme M => 2-(Methylthio)ethanesulfonate. Reaction R04347 (MCMEM_0396, MCMEM_1986, MCMEM_1985, MCMEM_1984, MCMEM_1983, MCMEM_1982, MCMEM_1987, MCMEM_1988, MCMEM_0397, MCMEM_1989), as in step 6 of module M00567.
(5) 2-(Methylthio)ethanesulfonate + Coenzyme B => Methane + Coenzyme M 7-mercaptoheptanoylthreonine-phosphate heterodisulfide. Reaction R04541 (MCMEM_0559, MCMEM_0563, MCMEM_0560), as in step 7 of module M00567.
(6) Coenzyme M 7-mercaptoheptanoylthreonine-phosphate heterodisulfide => Coenzyme B + Coenzyme M. Reaction R11931 (MCMEM_1365, MCMEM_1990, MCMEM_1991), as in step 8 of module M00567. Alternatively: Reaction R04540 (MCMEM_0579, MCMEM_0900, MCMEM_0578), as in step 8 of module M00567. Alternatively: Reaction R11928 (MCMEM_1365, MCMEM_1990, MCMEM_1991), as in step 8 of module M00567. Alternatively: Reaction R11943 (MCMEM_1365, MCMEM_1990, MCMEM_1991), as in step 8 of module M00567. Alternatively: Reaction R11944 (MCMEM_1365, MCMEM_1990, MCMEM_1991), as in step 8 of module M00567.

[Methanogenesis, methylamine/dimethylamine/trimethylamine => methane (module M00563, complete in this genome)]
(1) Methylamine => 2-(Methylthio)ethanesulfonate. Methylamine + Coenzyme M <=> Ammonia + 2-(Methylthio)ethanesulfonate (R09998, EC 2.1.1.247, 2.1.1.248). Catalysed by [methyl-Co(III) methylamine-specific corrinoid protein]:coenzyme M methyltransferase: MCMEM_0281; methylamine---corrinoid protein Co-methyltransferase: MCMEM_0625, MCMEM_0969, MCMEM_0978; monomethylamine corrinoid protein: MCMEM_0970, MCMEM_0979.
(2) New starting compound: Dimethylamine => 2-(Methylthio)ethanesulfonate. Dimethylamine + Coenzyme M <=> 2-(Methylthio)ethanesulfonate + Methylamine (R09999, EC 2.1.1.247, 2.1.1.249). Catalysed by [methyl-Co(III) methylamine-specific corrinoid protein]:coenzyme M methyltransferase: MCMEM_0281; dimethylamine---corrinoid protein Co-methyltransferase: MCMEM_0438, MCMEM_1855; dimethylamine corrinoid protein: MCMEM_0437, MCMEM_1856.
(3) New starting compound: Trimethylamine => 2-(Methylthio)ethanesulfonate. Trimethylamine + Coenzyme M <=> 2-(Methylthio)ethanesulfonate + Dimethylamine (R09124, EC 2.1.1.247, 2.1.1.250). Catalysed by [methyl-Co(III) methylamine-specific corrinoid protein]:coenzyme M methyltransferase: MCMEM_0281; trimethylamine---corrinoid protein Co-methyltransferase: MCMEM_1860; trimethylamine corrinoid protein: MCMEM_0670, MCMEM_1859.
(4) 2-(Methylthio)ethanesulfonate + Coenzyme B => Methane + Coenzyme M 7-mercaptoheptanoylthreonine-phosphate heterodisulfide. Reaction R04541 (MCMEM_0559, MCMEM_0563, MCMEM_0560), as in step 7 of module M00567.
(5) Coenzyme M 7-mercaptoheptanoylthreonine-phosphate heterodisulfide => Coenzyme B. Reaction R11931 (MCMEM_1365, MCMEM_1990, MCMEM_1991), as in step 8 of module M00567. Alternatively: Reaction R04540 (MCMEM_0579, MCMEM_0900, MCMEM_0578), as in step 8 of module M00567. Alternatively: Reaction R11928 (MCMEM_1365, MCMEM_1990, MCMEM_1991), as in step 8 of module M00567. Alternatively: Reaction R11943 (MCMEM_1365, MCMEM_1990, MCMEM_1991), as in step 8 of module M00567. Alternatively: Reaction R11944 (MCMEM_1365, MCMEM_1990, MCMEM_1991), as in step 8 of module M00567.

[Citrate cycle, first carbon oxidation, oxaloacetate => 2-oxoglutarate (module M00010, complete in this genome)]
(1) Oxaloacetate + Acetyl-CoA <=> Citrate. Citrate + CoA <=> Acetyl-CoA + H2O + Oxaloacetate (R00351, EC 2.3.3.3). Catalysed by citrate (Re)-synthase: MCMEM_1605.
(2) Citrate => Isocitrate. Citrate <=> cis-Aconitate + H2O (R01325, EC 4.2.1.3). Catalysed by aconitate hydratase 2 / 2-methylisocitrate dehydratase: MCMEM_1286. Then: Isocitrate <=> cis-Aconitate + H2O (R01900, EC 4.2.1.3). Catalysed by aconitate hydratase 2 / 2-methylisocitrate dehydratase: MCMEM_1286. Alternatively: Citrate <=> Isocitrate (R01324, EC 4.2.1.3). Catalysed by aconitate hydratase 2 / 2-methylisocitrate dehydratase: MCMEM_1286.
(3) Isocitrate => 2-Oxoglutarate. Isocitrate + NADP+ <=> Oxalosuccinate + NADPH + H+ (R01899, EC 1.1.1.42). Catalysed by isocitrate dehydrogenase: MCMEM_1609. Then: Oxalosuccinate <=> 2-Oxoglutarate + CO2 (R00268, EC 1.1.1.42). Catalysed by isocitrate dehydrogenase: MCMEM_1609. Alternatively: Isocitrate + NADP+ <=> 2-Oxoglutarate + CO2 + NADPH + H+ (R00267, EC 1.1.1.42). Catalysed by isocitrate dehydrogenase: MCMEM_1609.

[Acetyl-CoA pathway, CO2 => acetyl-CoA (module M00422, complete in this genome)]
(1) CO2 <=> CO. CO + H2O + 2 Oxidized ferredoxin <=> CO2 + 2 Reduced ferredoxin + 2 H+ (R07157, EC 1.2.7.4). Catalysed by anaerobic carbon-monoxide dehydrogenase, CODH/ACS complex subunit alpha: MCMEM_0990; anaerobic carbon-monoxide dehydrogenase, CODH/ACS complex subunit epsilon: MCMEM_0991.
(2) CO => Acetyl-CoA. Reaction R09096 (MCMEM_0992, MCMEM_0994, MCMEM_0995), as in step 3 of module M00357. Alternatively: Acetyl-CoA + Tetrahydrosarcinapterin <=> CoA + 5-Methyl-H4SPT + CO (R10219). Catalysed by acetyl-CoA decarbonylase/synthase, CODH/ACS complex subunit beta: MCMEM_0992; acetyl-CoA decarbonylase/synthase, CODH/ACS complex subunit delta: MCMEM_0994; acetyl-CoA decarbonylase/synthase, CODH/ACS complex subunit gamma: MCMEM_0995.

[Pentose phosphate pathway, archaea, fructose-6P => ribose-5P (module M00580, complete in this genome)]
(1) D-Fructose 6-phosphate <=> D-arabino-Hex-3-ulose 6-phosphate. D-arabino-Hex-3-ulose 6-phosphate <=> D-Fructose 6-phosphate (R05339, EC 5.3.1.27). Catalysed by 6-phospho-3-hexuloisomerase: MCMEM_0118; 3-hexulose-6-phosphate synthase / 6-phospho-3-hexuloisomerase: MCMEM_0644.
(2) D-arabino-Hex-3-ulose 6-phosphate <=> D-Ribulose 5-phosphate. D-Ribulose 5-phosphate + Formaldehyde <=> D-arabino-Hex-3-ulose 6-phosphate (R05338, EC 4.1.2.43). Catalysed by bifunctional enzyme Fae/Hps: MCMEM_0222; 3-hexulose-6-phosphate synthase / 6-phospho-3-hexuloisomerase: MCMEM_0644.
(3) D-Ribulose 5-phosphate <=> D-Ribose 5-phosphate. D-Ribose 5-phosphate <=> D-Ribulose 5-phosphate (R01056, EC 5.3.1.6). Catalysed by ribose 5-phosphate isomerase A: MCMEM_1058.

[CAM (Crassulacean acid metabolism), dark (module M00168, complete in this genome)]
(1) Phosphoenolpyruvate + CO2 => Oxaloacetate. Orthophosphate + Oxaloacetate <=> H2O + Phosphoenolpyruvate + CO2 (R00345, EC 4.1.1.31). Catalysed by phosphoenolpyruvate carboxylase: MCMEM_2130.
(2) Oxaloacetate <=> (S)-Malate. (S)-Malate + NAD+ <=> Oxaloacetate + NADH + H+ (R00342, EC 1.1.1.37). Catalysed by malate dehydrogenase: MCMEM_1393.

[Reductive citrate cycle (Arnon-Buchanan cycle) (module M00173, partly present)]
(1) Acetyl-CoA <=> Pyruvate. 2 Reduced ferredoxin + Acetyl-CoA + CO2 + 2 H+ <=> 2 Oxidized ferredoxin + Pyruvate + CoA (R01196, EC 1.2.7.1, 1.2.7.11). Catalysed by pyruvate ferredoxin oxidoreductase alpha subunit: MCMEM_0347, MCMEM_1237; pyruvate ferredoxin oxidoreductase beta subunit: MCMEM_0348, MCMEM_1236; pyruvate ferredoxin oxidoreductase delta subunit: MCMEM_0346; pyruvate ferredoxin oxidoreductase gamma subunit: MCMEM_0345, MCMEM_1238; 2-oxoglutarate/2-oxoacid ferredoxin oxidoreductase subunit alpha: MCMEM_1284; 2-oxoglutarate/2-oxoacid ferredoxin oxidoreductase subunit beta: MCMEM_1283.
(2) Pyruvate => Phosphoenolpyruvate. ATP + Pyruvate + H2O <=> AMP + Phosphoenolpyruvate + Orthophosphate (R00199, EC 2.7.9.2). Catalysed by pyruvate, water dikinase: MCMEM_0931, MCMEM_1367. Alternatively: ATP + Pyruvate + Orthophosphate <=> AMP + Phosphoenolpyruvate + Diphosphate (R00206, EC 2.7.9.1). Catalysed by pyruvate, orthophosphate dikinase: MCMEM_1468.
(3) Phosphoenolpyruvate => Oxaloacetate. Reaction R00345 (MCMEM_2130), as in step 1 of module M00168.
  Alternative to steps 2-3: Pyruvate => Oxaloacetate. ATP + Pyruvate + HCO3- <=> ADP + Orthophosphate + Oxaloacetate (R00344, EC 6.4.1.1). Catalysed by pyruvate carboxylase subunit A: MCMEM_0568; pyruvate carboxylase subunit B: MCMEM_0567.
(4) Oxaloacetate <=> (S)-Malate. Reaction R00342 (MCMEM_1393), as in step 2 of module M00168.
(5) (S)-Malate <=> Fumarate. (S)-Malate <=> Fumarate + H2O (R01082, EC 4.2.1.2). Catalysed by fumarate hydratase subunit alpha: MCMEM_0879; fumarate hydratase subunit beta: MCMEM_0878.
(6) Fumarate <=> Succinate. Quinone + Succinate <=> Hydroquinone + Fumarate (R02164, EC 1.3.5.1). Catalysed by succinate dehydrogenase flavoprotein subunit: MCMEM_0722; succinate dehydrogenase iron-sulfur subunit: MCMEM_0721.
(7) Succinate <=> Succinyl-CoA. Reaction R00405. No gene is listed for this step.
(8) Succinyl-CoA <=> 2-Oxoglutarate. 2 Reduced ferredoxin + Succinyl-CoA + CO2 + 2 H+ <=> 2 Oxidized ferredoxin + 2-Oxoglutarate + CoA (R01197, EC 1.2.7.11, 1.2.7.3). Catalysed by 2-oxoglutarate/2-oxoacid ferredoxin oxidoreductase subunit alpha: MCMEM_1284; 2-oxoglutarate/2-oxoacid ferredoxin oxidoreductase subunit beta: MCMEM_1283.
(9) 2-Oxoglutarate <=> Isocitrate. Reaction R00267 (MCMEM_1609), as in step 3 of module M00010.
(10) Isocitrate => cis-Aconitate. Reaction R01900 (MCMEM_1286), as in step 2 of module M00010.
(11) cis-Aconitate => Citrate. Reaction R01325 (MCMEM_1286), as in step 2 of module M00010.
(12) Citrate => (3S)-Citryl-CoA. Reaction R01322. No gene is listed for this step.
(13) (3S)-Citryl-CoA => Oxaloacetate + Acetyl-CoA. Reaction R00354. No gene is listed for this step.

[Reductive pentose phosphate cycle (Calvin cycle) (module M00165, partly present)]
(1) CO2 + D-Ribulose 1,5-bisphosphate => 3-Phospho-D-glycerate. D-Ribulose 1,5-bisphosphate + CO2 + H2O <=> 2 3-Phospho-D-glycerate (R00024, EC 4.1.1.39). Catalysed by ribulose-bisphosphate carboxylase large chain: MCMEM_1180.
(2) 3-Phospho-D-glycerate <=> 3-Phospho-D-glyceroyl phosphate. Reaction R01512 (MCMEM_1837), as in step 7 of module M00001.
(3) 3-Phospho-D-glyceroyl phosphate <=> D-Glyceraldehyde 3-phosphate. Reaction R01061 (MCMEM_0983), as in step 6 of module M00001. Alternatively: Reaction R01063 (MCMEM_0983), as in step 6 of module M00001.
(4) D-Glyceraldehyde 3-phosphate <=> Glycerone phosphate. Reaction R01015 (MCMEM_0223), as in step 5 of module M00001.
(5) D-Glyceraldehyde 3-phosphate + Glycerone phosphate <=> D-Fructose 1,6-bisphosphate. Reaction R01068 (MCMEM_0194, MCMEM_0229, MCMEM_1419), as in step 4 of module M00001.
(6) D-Fructose 1,6-bisphosphate => D-Fructose 6-phosphate. D-Fructose 1,6-bisphosphate + H2O <=> D-Fructose 6-phosphate + Orthophosphate (R00762, EC 3.1.3.11). Catalysed by fructose-1,6-bisphosphatase II: MCMEM_1843.
(7) D-Fructose 6-phosphate + D-Glyceraldehyde 3-phosphate <=> D-Erythrose 4-phosphate + D-Xylulose 5-phosphate. Reaction R01067. No gene is listed for this step.
(8) D-Erythrose 4-phosphate + Glycerone phosphate => Sedoheptulose 1,7-bisphosphate. Sedoheptulose 1,7-bisphosphate <=> Glycerone phosphate + D-Erythrose 4-phosphate (R01829, EC 4.1.2.13). Catalysed by fructose-bisphosphate aldolase, class II: MCMEM_0194.
(9) From the product of step 7: D-Erythrose 4-phosphate + D-Fructose 6-phosphate <=> Sedoheptulose 7-phosphate + D-Glyceraldehyde 3-phosphate. Reaction R08575. No gene is listed for this step.
(10) From the product of step 8: Sedoheptulose 1,7-bisphosphate => Sedoheptulose 7-phosphate. Reaction R01845. No gene is listed for this step.
(11) Sedoheptulose 7-phosphate + D-Glyceraldehyde 3-phosphate <=> D-Ribose 5-phosphate + D-Xylulose 5-phosphate. Reaction R01641. No gene is listed for this step.
(12) D-Ribose 5-phosphate <=> D-Ribulose 5-phosphate. Reaction R01056 (MCMEM_1058), as in step 3 of module M00580.
(13) From the product of step 11: D-Xylulose 5-phosphate <=> D-Ribulose 5-phosphate. Reaction R01529. No gene is listed for this step.
(14) D-Ribulose 5-phosphate => D-Ribulose 1,5-bisphosphate. Reaction R01523. No gene is listed for this step.

[Serine biosynthesis, glycerate-3P => serine (module M00020, partly present)]
(1) 3-Phospho-D-glycerate => 3-Phosphonooxypyruvate. 3-Phospho-D-glycerate + NAD+ <=> 3-Phosphonooxypyruvate + NADH + H+ (R01513, EC 1.1.1.95). Catalysed by D-3-phosphoglycerate dehydrogenase / 2-oxoglutarate reductase: MCMEM_0531.
(2) 3-Phosphonooxypyruvate => O-Phospho-L-serine. Reaction R04173. No gene is listed for this step.
(3) O-Phospho-L-serine => L-Serine. O-Phospho-L-serine + H2O <=> L-Serine + Orthophosphate (R00582, EC 3.1.3.3). Catalysed by phosphoserine phosphatase: MCMEM_1437.

[Further reactions]
  Acetoacetyl-CoA <=> Acetyl-CoA. 2 Acetyl-CoA <=> CoA + Acetoacetyl-CoA (R00238, EC 2.3.1.9). Catalysed by acetyl-CoA C-acetyltransferase: MCMEM_0157.
  D-Ribulose 1,5-bisphosphate => 2-Phosphoglycolate + 3-Phospho-D-glycerate. D-Ribulose 1,5-bisphosphate + Oxygen <=> 3-Phospho-D-glycerate + 2-Phosphoglycolate (R03140, EC 4.1.1.39). Catalysed by ribulose-bisphosphate carboxylase large chain: MCMEM_1180.
  Glycine => L-Serine. 5,10-Methylenetetrahydrofolate + Glycine + H2O <=> Tetrahydrofolate + L-Serine (R00945, EC 2.1.2.1). Catalysed by glycine hydroxymethyltransferase: MCMEM_0064.
  10-Formyltetrahydrofolate => 5,10-Methenyltetrahydrofolate. 5,10-Methenyltetrahydrofolate + H2O <=> 10-Formyltetrahydrofolate + H+ (R01655, EC 3.5.4.9). Catalysed by methylenetetrahydrofolate dehydrogenase (NADP+) / methenyltetrahydrofolate cyclohydrolase: MCMEM_0065.
  5,10-Methenyltetrahydrofolate => 5,10-Methylenetetrahydrofolate. 5,10-Methylenetetrahydrofolate + NADP+ <=> 5,10-Methenyltetrahydrofolate + NADPH (R01220, EC 1.5.1.5). Catalysed by methylenetetrahydrofolate dehydrogenase (NADP+) / methenyltetrahydrofolate cyclohydrolase: MCMEM_0065.
  5,10-Methylenetetrahydrofolate => 5-Methyltetrahydrofolate. 5-Methyltetrahydrofolate + NAD+ <=> 5,10-Methylenetetrahydrofolate + NADH + H+ (R07168, EC 1.5.1.54). Catalysed by methylenetetrahydrofolate reductase (NADH): MCMEM_0080.
  5-Methyltetrahydrofolate + CO => Acetyl-CoA + Tetrahydrofolate. Tetrahydrofolate + Acetyl-CoA <=> 5-Methyltetrahydrofolate + CoA + CO (R10243, EC 2.1.1.258, 2.3.1.169). Catalysed by acetyl-CoA decarbonylase/synthase, CODH/ACS complex subunit delta: MCMEM_0994; acetyl-CoA decarbonylase/synthase, CODH/ACS complex subunit gamma: MCMEM_0995.
  Fumarate <=> Succinate. Fumarate + Coenzyme M + Coenzyme B <=> Succinate + Coenzyme M 7-mercaptoheptanoylthreonine-phosphate heterodisulfide (R10660, EC 1.3.4.1). Catalysed by fumarate reductase (CoM/CoB) subunit B: MCMEM_0031.
  Methanol => 2-(Methylthio)ethanesulfonate. Methanol + Coenzyme M <=> 2-(Methylthio)ethanesulfonate + H2O (R09098, EC 2.1.1.246, 2.1.1.90). Catalysed by methanol---5-hydroxybenzimidazolylcobamide Co-methyltransferase: MCMEM_0944, MCMEM_0947, MCMEM_0949; [methyl-Co(III) methanol/glycine betaine-specific corrinoid protein]:coenzyme M methyltransferase: MCMEM_0940, MCMEM_1137, MCMEM_2051; methanol corrinoid protein: MCMEM_0943, MCMEM_0946, MCMEM_0948.
  L-Serine => O-Acetyl-L-serine. L-Serine + Acetyl-CoA <=> O-Acetyl-L-serine + CoA (R00586, EC 2.3.1.30). Catalysed by serine O-acetyltransferase: MCMEM_2098.
  D-Ribose 5-phosphate <=> 5-Phospho-alpha-D-ribose 1-diphosphate. ATP + D-Ribose 5-phosphate <=> AMP + 5-Phospho-alpha-D-ribose 1-diphosphate (R01049, EC 2.7.6.1). Catalysed by ribose-phosphate pyrophosphokinase: MCMEM_0106.
  2-Oxoglutarate <=> L-Glutamate. L-Glutamate + NADP+ + H2O <=> 2-Oxoglutarate + Ammonia + NADPH + H+ (R00248, EC 1.4.1.3). Catalysed by glutamate dehydrogenase (NAD(P)+): MCMEM_0203, MCMEM_1235.
  (Z)-But-2-ene-1,2,3-tricarboxylate <=> (2S,3R)-3-Hydroxybutane-1,2,3-tricarboxylate. (2S,3R)-3-Hydroxybutane-1,2,3-tricarboxylate <=> (Z)-But-2-ene-1,2,3-tricarboxylate + H2O (R04425, EC 4.2.1.99). Catalysed by aconitate hydratase 2 / 2-methylisocitrate dehydratase: MCMEM_1286.
  alpha-D-Glucose 6-phosphate <=> beta-D-Fructose 6-phosphate (R02740, EC 5.3.1.9). Catalysed by glucose-6-phosphate isomerase, archaeal: MCMEM_2009.
  Formylmethanofuran => Formate. Formylmethanofuran + H2O <=> Formate + Methanofuran (R08060, EC 1.2.7.12). Catalysed by formylmethanofuran dehydrogenase subunit A: MCMEM_0846; formylmethanofuran dehydrogenase subunit B: MCMEM_0849, MCMEM_1321; formylmethanofuran dehydrogenase subunit C: MCMEM_0847; formylmethanofuran dehydrogenase subunit D: MCMEM_0848, MCMEM_1322; 4Fe-4S ferredoxin: MCMEM_0845, MCMEM_1366; 4Fe-4S ferredoxin: MCMEM_1320; formylmethanofuran dehydrogenase subunit E: MCMEM_0844, MCMEM_1632.
  Links Coenzyme M + 5-Methyl-H4SPT and 2-(Methylthio)ethanesulfonate + Tetrahydrosarcinapterin. 5-Methyl-H4SPT + Coenzyme M + 2 Sodium cation(side 1) <=> Tetrahydrosarcinapterin + 2-(Methylthio)ethanesulfonate + 2 Sodium cation(side 2) (R12291, EC 7.2.1.4). Catalysed by tetrahydromethanopterin S-methyltransferase subunit A: MCMEM_0396, MCMEM_1986; tetrahydromethanopterin S-methyltransferase subunit B: MCMEM_1985; tetrahydromethanopterin S-methyltransferase subunit C: MCMEM_1984; tetrahydromethanopterin S-methyltransferase subunit D: MCMEM_1983; tetrahydromethanopterin S-methyltransferase subunit E: MCMEM_1982; tetrahydromethanopterin S-methyltransferase subunit F: MCMEM_1987; tetrahydromethanopterin S-methyltransferase subunit G: MCMEM_1988; tetrahydromethanopterin S-methyltransferase subunit H: MCMEM_0397, MCMEM_1989.
  Formaldehyde => 5,10-Methylenetetrahydromethanopterin. 5,6,7,8-Tetrahydromethanopterin + Formaldehyde <=> 5,10-Methylenetetrahydromethanopterin + H2O (R08058, EC 4.2.1.147). Catalysed by 5,6,7,8-tetrahydromethanopterin hydro-lyase: MCMEM_1329; bifunctional enzyme Fae/Hps: MCMEM_0222.

[Modules complete in this genome]
  Methanogenesis, methanol => methane (M00356)
  Methanogenesis, acetate => methane (M00357)
  Citrate cycle, first carbon oxidation, oxaloacetate => 2-oxoglutarate (M00010)
  Glycolysis, core module involving three-carbon compounds (M00002)
  PRPP biosynthesis, ribose-5P => PRPP (M00005)
  Glycolysis (Embden-Meyerhof pathway), glucose => pyruvate (M00001)
  Acetyl-CoA pathway, CO2 => acetyl-CoA (M00422)
  Methanogenesis, methylamine/dimethylamine/trimethylamine => methane (M00563)
  Methanogenesis, CO2 => methane (M00567)
  Pentose phosphate pathway, archaea, fructose-6P => ribose-5P (M00580)
  CAM (Crassulacean acid metabolism), dark (M00168)
  Pyruvate oxidation, pyruvate => acetyl-CoA (M00307)
